Aminobenzoate degradation in Ehrlichia chaffeensis str. Saint Vincent
Subsystem of 1249655.3 (emmamglass/PATHGENN), a genome-scale metabolic model of Ehrlichia chaffeensis str. Saint Vincent. It holds 3 reactions and 1 gene.
The model file names no subsystems; reactions are grouped by the subsystem or pathway that their identifiers have in BiGG, VMH, KEGG or MetaCyc, so a group may be only a fragment of its pathway.
The model names genes by KEGG entries, such as lagg:B0E33_10030. These are probably homologs, not this organism's own genes.

- Benzamide + H2O => Benzoate + NH3 in the cytosol. Acylamide aminohydrolase (EC 3.5.1.4), encoded by lagg:B0E33_10030.
- NH3 + Protocatechuate => O2 + 3 H+ + ABEE in the cytosol. rxn03592 (EC 1.14.12.-), no gene assigned.
- Phenylphosphate + H2O + CO2 => Phosphate + H+ + 4-Hydroxybenzoate in the cytosol. rxn03882 (EC 6.4.1.-), no gene assigned.